AGORA2 Staphylococcus aureus subsp aureus CIGC93: Arginine and proline metabolism
Organism: Staphylococcus aureus subsp aureus CIGC93
24 reactions and 25 genes.

1. 5-deoxyadenosine nuclosidase (5DOAN)
   5-Deoxyadenosine + Water → 5-deoxyribose + Adenine  (cytosol)

2. acetylornithine transaminase (ACOTA), EC 2.6.1.11
   N(2)-acetyl-L-ornithine + 2-Oxoglutarate ⇌ 2-acetamido-5-oxopentanoate + L-glutamate  (cytosol)
   Genes: 931460.3.330_7.peg
   MetaNetX MNXR30610

3. ornithine transacetylase (ORNTAC), EC 2.3.1.35
   N(2)-acetyl-L-ornithine + L-glutamate ⇌ N-acetyl-L-glutamate(2-) + Ornithine  (cytosol)
   Genes: 931460.3.1982_17.peg
   MetaNetX MNXR32051

4. acetylglutamate kinase (ACGK), EC 2.7.2.8
   N-acetyl-L-glutamate(2-) + ATP → N-acetyl-L-gamma-glutamyl phosphate(3-) + ADP  (cytosol)
   Genes: 931460.3.329_19_1.peg
   MetaNetX MNXR382

5. ornithine transaminase (ORNTA), EC 2.6.1.13
   2-Oxoglutarate + Ornithine → L-Glutamate 5-semialdehyde + L-glutamate  (cytosol)
   Genes: DH42_RS05590
   MetaNetX MNXR32050

6. Adenosylmethionine Decarboxylase (ADMDC), EC 4.1.1.50
   S-Adenosyl-L-methionine + proton → S-Adenosylmethioninamine + Carbon dioxide  (cytosol)
   Rhea 15984; KEGG R00178; MetaNetX MNXR95455

7. allophanate hydrolase (ALPHNH), EC 3.5.1.54
   Allophanate + Water + 3 proton → 2 Carbon dioxide + 2 Ammonium  (cytosol)
   Genes: (DH42_RS08185 or DH42_RS12075) and (DH42_RS08180 or DH42_RS12080)
   MetaNetX MNXR81667

8. amidase (AMID), EC 3.5.1.4
   4-Guanidinobutanamide + Water → 4-Guanidinobutanoate + Ammonium  (cytosol)
   Genes: DH42_RS13910
   MetaNetX MNXR81677

9. amidase (AMID2), EC 3.5.1.4
   Water + 2-Phenylacetamide → Ammonium + phenylacetate  (cytosol)
   Genes: DH42_RS13910
   MetaNetX MNXR81678

10. amidase (AMID4), EC 3.5.1.4
   Acetamide + Water → Acetate + Ammonium  (cytosol)
   Genes: DH42_RS13910
   MetaNetX MNXR81680

11. amidase (AMID5), EC 3.5.1.4
   Acrylamide + Water → acrylate + Ammonium  (cytosol)
   Genes: DH42_RS13910
   MetaNetX MNXR81681

12. Arginine deiminase (ARGDA), EC 3.5.3.6
   L-arginine + Water → L-citrulline + Ammonium  (cytosol)
   Genes: DH42_RS04620
   MetaNetX MNXR81722

13. arginine decarboxylase (ARGDC), EC 4.1.1.19
   L-arginine + proton → agmatinium(2+) + Carbon dioxide  (cytosol)
   Genes: DH42_RS06925
   MetaNetX MNXR778

14. agmatinase (AGMT), EC 3.5.3.11
   agmatinium(2+) + Water → Putrescine + Urea  (cytosol)
   MetaNetX MNXR558

15. urease (UREA), EC 3.5.1.5
   Water + 2 proton + Urea → Carbon dioxide + 2 Ammonium  (cytosol)
   Genes: (DH42_RS15170 and DH42_RS15165 and DH42_RS15175) or (DH42_RS15180 and DH42_RS15185 and DH42_RS15190 and DH42_RS15195)
   MetaNetX MNXR84402

16. Carbamate kinase (CBMKr), EC 2.7.2.2
   ATP + Carbon dioxide + Ammonium ⇌ ADP + Carbamoyl phosphate + 2 proton  (cytosol)
   Genes: DH42_RS04605 or DH42_RS09915
   MetaNetX MNXR81878

17. L-Erythro-4-Hydroxyglutamate:2-Oxoglutarate Aminotransferase (EHGLAT), EC 2.6.1.1
   2-Oxoglutarate + erythro-4-hydroxy-L-glutamate(1-) → 4-hydroxy-2-oxoglutarate(2-) + L-glutamate  (cytosol)
   Genes: DH42_RS13810
   MetaNetX MNXR33771

18. methylthioadenosine nucleosidase (MTAN), EC 3.2.2.16
   5-Methylthioadenosine + Water → 5-Methylthio-D-ribose + Adenine  (cytosol)
   Genes: DH42_RS12045 and DH42_RS12045
   MetaNetX MNXR3638

19. Nitric Oxide Synthase (Intermediate Forming) (NOS1), EC 1.14.13.39
   L-arginine + proton + Nicotinamide adenine dinucleotide phosphate - reduced + O2 → Water + Nicotinamide adenine dinucleotide phosphate + N-(omega)-Hydroxyarginine  (cytosol)
   Genes: DH42_RS13700
   MetaNetX MNXR102006

20. N-(omega)-Hydroxyarginine,NADPH:oxygen oxidoreductase (nitric-oxide-forming) (NWHARGOX), EC 1.14.13.165
   Nicotinamide adenine dinucleotide phosphate - reduced + 2 N-(omega)-Hydroxyarginine + 2 O2 → 2 L-citrulline + 2 Water + proton + Nicotinamide adenine dinucleotide phosphate + 2 Nitric oxide  (cytosol)
   Genes: DH42_RS13700
   MetaNetX MNXR79457

21. L-ProlineNADP+ 5-oxidoreductase (P5CRyr), EC 1.5.1.2
   Nicotinamide adenine dinucleotide phosphate + L-proline ⇌ 1-Pyrroline-5-carboxylate + 2 proton + Nicotinamide adenine dinucleotide phosphate - reduced  (cytosol)
   Genes: DH42_RS11565
   MetaNetX MNXR7299

22. L-ProlineNAD+ 5-Oxidoreductase (PRO1x), EC 1.5.1.2, 1.5.99.8
   Nicotinamide adenine dinucleotide + L-proline → 1-Pyrroline-5-carboxylate + 2 proton + Nicotinamide adenine dinucleotide - reduced  (cytosol)
   Genes: DH42_RS11565
   Rhea 14108; KEGG R01248; MetaNetX MNXR102303

23. Proline Dehydrogenase (PROD2), EC 1.5.-.-, 1.5.99.8
   Flavin adenine dinucleotide oxidized + L-proline → 1-Pyrroline-5-carboxylate + Flavin adenine dinucleotide reduced + proton  (cytosol)
   Genes: DH42_RS12795
   KEGG R10507; MetaNetX MNXR103187

24. Proline dehydrogenase (trans-4-Hydroxy-L-proline) (PROD3), EC 1.5.99.8
   trans-4-hydroxy-L-proline + Flavin adenine dinucleotide oxidized ⇌ L-1-Pyrroline-3-hydroxy-5-carboxylate + Flavin adenine dinucleotide reduced + proton  (cytosol)
   Genes: DH42_RS12795
   MetaNetX MNXR85051

Genes: 931460.3.329_19_1.peg, 931460.3.330_7.peg, DH42_RS08185, DH42_RS12075, DH42_RS08180, DH42_RS12080, DH42_RS13910, DH42_RS04620, DH42_RS06925, DH42_RS04605, DH42_RS09915, DH42_RS13810, DH42_RS12045, DH42_RS13700, DH42_RS05590, 931460.3.1982_17.peg, DH42_RS11565, DH42_RS12795, DH42_RS15170, DH42_RS15165, DH42_RS15175, DH42_RS15180, DH42_RS15185, DH42_RS15190, DH42_RS15195